AGORA2 Escherichia coli KTE199: genome-scale metabolic model of Escherichia coli KTE199 (version 2.01)
AGORA2 reconstructs the metabolism of human-associated microbes: drafts from KBase/ModelSEED refined with the DEMETER pipeline (Heinken et al. 2023, PMID 36658342).

The model has 3607 reactions, 3140 metabolites and 1428 genes. Metabolites by compartment: cytosol 2014, extracellular space 563, periplasm 563.

Subsystems (reactions, genes):
- Transport, periplasmatic: 1157, 0
- Exchange/demand reaction: 583, 113
- Glycerophospholipid metabolism: 204, 75
- Drug metabolism: 185, 4
- Fatty acid synthesis: 132, 13
- Nucleotide interconversion: 86, 75
- Arginine and proline metabolism: 44, 66
- Cell wall biosynthesis: 39, 37
- Reactions with no subsystem: 39, 18
- Xenobiotics metabolism: 37, 47
- Glycolysis/gluconeogenesis: 36, 68
- Pyruvate metabolism: 34, 73
- Phenylalanine metabolism: 34, 43
- Valine, leucine, and isoleucine metabolism: 31, 36
- Pentose and glucuronate interconversions: 30, 54
- Pentose phosphate pathway: 30, 46
- Lipopolysaccharide biosynthesis: 30, 32
- Methionine and cysteine metabolism: 29, 40
- Folate metabolism: 29, 34
- Fructose and mannose metabolism: 29, 52
- Ubiquinone and other terpenoid-quinone biosynthesis: 28, 19
- Citric acid cycle: 26, 40
- Starch and sucrose metabolism: 24, 31
- Glycine, serine, alanine, and threonine metabolism: 23, 44
- Flavonoid, isoflavonoid, and polyphenol metabolism: 23, 21
- Pyrimidine synthesis: 23, 22
- Lysine metabolism: 22, 25
- NAD metabolism: 22, 28
- Glyoxylate and dicarboxylate metabolism: 21, 44
- Fatty acid oxidation: 21, 22
- Vitamin B12 metabolism: 21, 16
- Terpenoid backbone biosynthesis: 20, 16
- Biotin metabolism: 19, 13
- Tryptophan metabolism: 18, 28
- Peptide metabolism: 18, 9
- Pyrimidine catabolism: 17, 21
- Purine catabolism: 17, 24
- Aminosugar metabolism: 17, 37
- Histidine metabolism: 17, 20
- Propanoate metabolism: 16, 31
- Miscellaneous: 16, 31
- Vitamin B2 metabolism: 16, 19
- Thiamine metabolism: 15, 22
- Galactose metabolism: 15, 24
- Vitamin B6 metabolism: 14, 18
- Sulfur metabolism: 14, 23
- CoA synthesis: 13, 11
- Purine synthesis: 13, 14
- Sphingolipid metabolism: 13, 8
- Alanine and aspartate metabolism: 13, 22
- Glutathione metabolism: 12, 22
- Glutamate metabolism: 12, 22
- Tyrosine metabolism: 9, 23
- Butanoate metabolism: 9, 10
- Urea cycle: 9, 21
- Heme synthesis: 9, 11
- Inositol phosphate metabolism: 9, 9
- Beta-alanine metabolism: 8, 19
- N-glycan degradation: 8, 8
- Ascorbate and aldarate metabolism: 7, 8
- Nitrogen metabolism: 7, 6
- Bile acid metabolism: 6, 2
- Plant polysaccharide degradation: 6, 5
- Nucleotide sugar metabolism: 6, 14
- Others: 6, 8
- Vitamin A metabolism: 6, 15
- Methane metabolism: 5, 5
- O-glycan degradation: 5, 2
- Unassigned: 5, 7
- Benzoate degradation: 4, 4
- Aminobenzoate degradation: 4, 7
- Nucleotide salvage pathway: 4, 6
- Phenylpropanoid biosynthesis: 4, 2
- Cholesterol metabolism: 4, 3
- Squalene and cholesterol synthesis: 4, 8
- Geraniol degradation: 4, 11
- Fluorobenzoate degradation: 3, 1
- Steroid metabolism: 3, 5
- Tetrahydrobiopterin metabolism: 3, 2
- Primary amine metabolism: 3, 4
- Fatty acid biosynthesis: 3, 2
- Taurine and hypotaurine metabolism: 3, 8
- ROS detoxification: 3, 11
- Zeatin biosynthesis: 2, 2
- Toluene degradation: 2, 3
- Atrazine degradation: 2, 2
- Oxidative phosphorylation: 2, 3
- Biosynthesis of siderophore group nonribosomal peptides: 2, 2
- Polyketide sugar unit biosynthesis: 2, 1
- Diterpenoid biosynthesis: 2, 1
- tRNA Charging: 2, 3
- Bile acid synthesis: 2, 12
- Histone phosphorylation: 2, 5
- Limonene and pinene degradation: 2, 3
- Naphthalene degradation: 2, 4
- CoA catabolism: 2, 3
- Isoquinoline alkaloid biosynthesis: 2, 2
- Carbon fixation pathways in prokaryotes: 1, 4
- Glycine, serine and threonine metabolism: 1, 1
- Transport, extracellular: 1, 0
- C5-branched dibasic acid metabolism: 1, 1
- Nicotine degradation: 1, 1
- Heparan sulfate degradation: 1, 1
- Glycosphingolipid metabolism: 1, 2
- Arachidonic acid metabolism: 1, 2
- D-Arginine and D-ornithine metabolism: 1, 2
- Cyanoamino acid metabolism: 1, 4
- Lipoate metabolism: 1, 2
- Carbon fixation in photosynthetic organisms: 1, 1
- Selenoamino acid metabolism: 1, 3